Organism: Bos taurus
Category: Metabolic

Summary:
A triglyceride (TG, triacylglycerol, TAG, or triacylglyceride) is an ester derived from glycerol and three fatty acids. Triglycerides are the main constituents of body fat in humans and other animals, as well as vegetable fat. They are also present in the blood to enable the bidirectional transference of adipose fat and blood glucose from the liver, and are a major component of human skin oils (Wikipedia). De novo biosynthesis of triglycerides is also known as the phosphatidic acid pathway, and it is mainly associated with the liver and adipose tissue. All membrane-localized enzymes are coloured dark green in the image. First, dihydroxyacetone phosphate (or glycerone phosphate) from glycolysis is used by the cytosolic enzyme glycerol-3-phosphate dehydrogenase [NAD(+)] to synthesize sn-glycerol 3-phosphate. Second, the mitochondrial outer membrane enzyme glycerol-3-phosphate acyltransferase esterifies an acyl-group to the sn-1 position of sn-glycerol 3-phosphate to form 1-acyl-sn-glycerol 3-phosphate (lysophosphatidic acid or LPA). The next three steps are localized to the endoplasmic reticulum membrane. The enzyme 1-acyl-sn-glycerol-3-phosphate acyltransferase converts LPA into phosphatidic acid (1,2-diacyl-sn-glycerol 3-phosphate) by esterifying an acyl-group to the sn-2 position of the glycerol backbone. Next, magnesium-dependent phosphatidate phosphatase catalyzes the conversion of phosphatidic acid into diacylglycerol. Last, the enzyme diacylglycerol O-acyltransferase synthesizes triacylglycerol from diacylglycerol and a fatty acyl-CoA.

Proteins:
Glycerol-3-phosphate dehydrogenase [NAD(+)], cytoplasmic (GPD1, Q5EA88); Dihydroxyacetone phosphate acyltransferase (GNPAT, A4IF87); Lipin 1 (LPIN1, E1BPE8); Diacylglycerol O-acyltransferase 1 (DGAT1, Q8MK44); 1-acyl-sn-glycerol-3-phosphate acyltransferase alpha (AGPAT1, Q95JH2)

Metabolites:
Coenzyme A; DG(18:1(9Z)/20:2(11Z,14Z)/0:0); Dihomo-gamma-Linolenoyl-CoA; Dihydroxyacetone phosphate; Eicosadienoyl-CoA; Glycerol 3-phosphate; Hydrogen Ion; LPA(18:1(9Z)/0:0); NAD; NADH; Oleoyl-CoA; PA(18:1(9Z)/20:2(11Z,14Z)); Phosphate; TG(18:1(9Z)/20:2(11Z,14Z)/20:3(8Z,11Z,14Z)); Water

Reactions and transport:
1. NADH + Dihydroxyacetone phosphate + Hydrogen Ion => NAD + Glycerol 3-phosphate; catalyst: Glycerol-3-phosphate dehydrogenase [NAD(+)], cytoplasmic (GPD1)
2. Oleoyl-CoA + Glycerol 3-phosphate => Coenzyme A + LPA(18:1(9Z)/0:0); catalyst: Dihydroxyacetone phosphate acyltransferase (GNPAT)
3. Transport: LPA(18:1(9Z)/0:0) [Mitochondrial Outer Membrane] => LPA(18:1(9Z)/0:0) [Endoplasmic Reticulum Membrane]
4. LPA(18:1(9Z)/0:0) + Eicosadienoyl-CoA => Coenzyme A + PA(18:1(9Z)/20:2(11Z,14Z)); catalyst: 1-acyl-sn-glycerol-3-phosphate acyltransferase alpha (AGPAT1)
5. Water + PA(18:1(9Z)/20:2(11Z,14Z)) => DG(18:1(9Z)/20:2(11Z,14Z)/0:0) + Phosphate; catalyst: Lipin 1 (LPIN1)
6. DG(18:1(9Z)/20:2(11Z,14Z)/0:0) + Dihomo-gamma-Linolenoyl-CoA => Coenzyme A + TG(18:1(9Z)/20:2(11Z,14Z)/20:3(8Z,11Z,14Z)); catalyst: Diacylglycerol O-acyltransferase 1 (DGAT1)

Linked pathways:
Glycolysis via Dihydroxyacetone phosphate

Pathway: De Novo Triacylglycerol Biosynthesis TG(18:1(9Z)/20:2(11Z,14Z)/20:3(8Z,11Z,14Z)) (SMP0075262, PW076278)